A KEGG organism pathway
Organism: Flavobacterium psychrophilum CSF259-93 (Prokaryotes > Bacteria > Bacteroidota > Flavobacterium)
The steps and any description are KEGG's general ones. This genome's genes are matched to them by orthology.

Reaction sequence 1:
1. Acetyl-[acyl-carrier protein] + Malonyl-[acyl-carrier protein] => Acetoacetyl-[acp]. Acetyl-[acyl-carrier protein] + Malonyl-[acyl-carrier protein] <=> Acetoacetyl-[acp] + CO2 + Acyl-carrier protein (R04355, EC 2.3.1.179, 2.3.1.41). Catalysed by 3-oxoacyl-[acyl-carrier-protein] synthase I: FPSM_02389, FPSM_02405; 3-oxoacyl-[acyl-carrier-protein] synthase II: FPSM_00227, FPSM_02385.
2. Acetoacetyl-[acp] => (3R)-3-Hydroxybutanoyl-[acyl-carrier protein]. (3R)-3-Hydroxybutanoyl-[acyl-carrier protein] + NADP+ <=> Acetoacetyl-[acp] + NADPH + H+ (R04533, EC 1.1.1.100). Catalysed by 3-oxoacyl-[acyl-carrier protein] reductase: FPSM_01364, FPSM_02406.
3. (3R)-3-Hydroxybutanoyl-[acyl-carrier protein] => But-2-enoyl-[acyl-carrier protein]. (3R)-3-Hydroxybutanoyl-[acyl-carrier protein] <=> But-2-enoyl-[acyl-carrier protein] + H2O (R04428, EC 4.2.1.59). Catalysed by 3-hydroxyacyl-[acyl-carrier-protein] dehydratase: FPSM_02379; UDP-3-O-[3-hydroxymyristoyl] N-acetylglucosamine deacetylase / 3-hydroxyacyl-[acyl-carrier-protein] dehydratase: FPSM_01377.
4. But-2-enoyl-[acyl-carrier protein] => Butyryl-[acp]. Butyryl-[acp] + NAD+ <=> But-2-enoyl-[acyl-carrier protein] + NADH + H+ (R04429, EC 1.3.1.9). Catalysed by enoyl-[acyl-carrier protein] reductase / trans-2-enoyl-CoA reductase (NAD+): FPSM_00956; enoyl-[acyl-carrier protein] reductase II: FPSM_01044.
5. Butyryl-[acp] + Malonyl-[acyl-carrier protein] => 3-Oxohexanoyl-[acp]. Butyryl-[acp] + Malonyl-[acyl-carrier protein] <=> 3-Oxohexanoyl-[acp] + CO2 + Acyl-carrier protein (R04952, EC 2.3.1.179, 2.3.1.41). Catalysed by 3-oxoacyl-[acyl-carrier-protein] synthase I: FPSM_02389, FPSM_02405; 3-oxoacyl-[acyl-carrier-protein] synthase II: FPSM_00227, FPSM_02385.
6. 3-Oxohexanoyl-[acp] => (3R)-3-Hydroxyhexanoyl-[acyl-carrier protein]. (3R)-3-Hydroxyhexanoyl-[acyl-carrier protein] + NADP+ <=> 3-Oxohexanoyl-[acp] + NADPH + H+ (R04953, EC 1.1.1.100). Catalysed by 3-oxoacyl-[acyl-carrier protein] reductase: FPSM_01364, FPSM_02406.
7. (3R)-3-Hydroxyhexanoyl-[acyl-carrier protein] => trans-Hex-2-enoyl-[acp]. (3R)-3-Hydroxyhexanoyl-[acyl-carrier protein] <=> trans-Hex-2-enoyl-[acp] + H2O (R04954, EC 4.2.1.59). Catalysed by 3-hydroxyacyl-[acyl-carrier-protein] dehydratase: FPSM_02379; UDP-3-O-[3-hydroxymyristoyl] N-acetylglucosamine deacetylase / 3-hydroxyacyl-[acyl-carrier-protein] dehydratase: FPSM_01377.
8. trans-Hex-2-enoyl-[acp] => Hexanoyl-[acp]. Hexanoyl-[acp] + NAD+ <=> trans-Hex-2-enoyl-[acp] + NADH + H+ (R04955, EC 1.3.1.9). Catalysed by enoyl-[acyl-carrier protein] reductase / trans-2-enoyl-CoA reductase (NAD+): FPSM_00956; enoyl-[acyl-carrier protein] reductase II: FPSM_01044.
9. Hexanoyl-[acp] + Malonyl-[acyl-carrier protein] => 3-Oxooctanoyl-[acp]. Hexanoyl-[acp] + Malonyl-[acyl-carrier protein] <=> 3-Oxooctanoyl-[acp] + CO2 + Acyl-carrier protein (R04957, EC 2.3.1.179, 2.3.1.41). Catalysed by 3-oxoacyl-[acyl-carrier-protein] synthase I: FPSM_02389, FPSM_02405; 3-oxoacyl-[acyl-carrier-protein] synthase II: FPSM_00227, FPSM_02385.
10. 3-Oxooctanoyl-[acp] => (3R)-3-Hydroxyoctanoyl-[acyl-carrier protein]. (3R)-3-Hydroxyoctanoyl-[acyl-carrier protein] + NADP+ <=> 3-Oxooctanoyl-[acp] + NADPH + H+ (R04536, EC 1.1.1.100). Catalysed by 3-oxoacyl-[acyl-carrier protein] reductase: FPSM_01364, FPSM_02406.
11. (3R)-3-Hydroxyoctanoyl-[acyl-carrier protein] => trans-Oct-2-enoyl-[acp]. (3R)-3-Hydroxyoctanoyl-[acyl-carrier protein] <=> trans-Oct-2-enoyl-[acp] + H2O (R04537, EC 4.2.1.59). Catalysed by 3-hydroxyacyl-[acyl-carrier-protein] dehydratase: FPSM_02379; UDP-3-O-[3-hydroxymyristoyl] N-acetylglucosamine deacetylase / 3-hydroxyacyl-[acyl-carrier-protein] dehydratase: FPSM_01377.
12. trans-Oct-2-enoyl-[acp] => Octanoyl-[acp]. Octanoyl-[acp] + NAD+ <=> trans-Oct-2-enoyl-[acp] + NADH + H+ (R04958, EC 1.3.1.9). Catalysed by enoyl-[acyl-carrier protein] reductase / trans-2-enoyl-CoA reductase (NAD+): FPSM_00956; enoyl-[acyl-carrier protein] reductase II: FPSM_01044.
13. Octanoyl-[acp] + Malonyl-[acyl-carrier protein] => 3-Oxodecanoyl-[acp]. Octanoyl-[acp] + Malonyl-[acyl-carrier protein] <=> 3-Oxodecanoyl-[acp] + CO2 + Acyl-carrier protein (R04960, EC 2.3.1.179, 2.3.1.41). Catalysed by 3-oxoacyl-[acyl-carrier-protein] synthase I: FPSM_02389, FPSM_02405; 3-oxoacyl-[acyl-carrier-protein] synthase II: FPSM_00227, FPSM_02385.
14. 3-Oxodecanoyl-[acp] => (3R)-3-Hydroxydecanoyl-[acyl-carrier protein]. (3R)-3-Hydroxydecanoyl-[acyl-carrier protein] + NADP+ <=> 3-Oxodecanoyl-[acp] + NADPH (R04534, EC 1.1.1.100). Catalysed by 3-oxoacyl-[acyl-carrier protein] reductase: FPSM_01364, FPSM_02406.
15. (3R)-3-Hydroxydecanoyl-[acyl-carrier protein] => trans-Dec-2-enoyl-[acp]. (3R)-3-Hydroxydecanoyl-[acyl-carrier protein] <=> trans-Dec-2-enoyl-[acp] + H2O (R04535, EC 4.2.1.59). Catalysed by 3-hydroxyacyl-[acyl-carrier-protein] dehydratase: FPSM_02379; UDP-3-O-[3-hydroxymyristoyl] N-acetylglucosamine deacetylase / 3-hydroxyacyl-[acyl-carrier-protein] dehydratase: FPSM_01377.
16. trans-Dec-2-enoyl-[acp] => Decanoyl-[acp]. Decanoyl-[acp] + NAD+ <=> trans-Dec-2-enoyl-[acp] + NADH + H+ (R04961, EC 1.3.1.9). Catalysed by enoyl-[acyl-carrier protein] reductase / trans-2-enoyl-CoA reductase (NAD+): FPSM_00956; enoyl-[acyl-carrier protein] reductase II: FPSM_01044.
17. Decanoyl-[acp] + Malonyl-[acyl-carrier protein] => 3-Oxododecanoyl-[acp]. Decanoyl-[acp] + Malonyl-[acyl-carrier protein] <=> 3-Oxododecanoyl-[acp] + CO2 + Acyl-carrier protein (R04963, EC 2.3.1.179, 2.3.1.41). Catalysed by 3-oxoacyl-[acyl-carrier-protein] synthase I: FPSM_02389, FPSM_02405; 3-oxoacyl-[acyl-carrier-protein] synthase II: FPSM_00227, FPSM_02385.
18. 3-Oxododecanoyl-[acp] => (3R)-3-Hydroxydodecanoyl-[acyl-carrier protein]. (3R)-3-Hydroxydodecanoyl-[acyl-carrier protein] + NADP+ <=> 3-Oxododecanoyl-[acp] + NADPH + H+ (R04964, EC 1.1.1.100). Catalysed by 3-oxoacyl-[acyl-carrier protein] reductase: FPSM_01364, FPSM_02406.
19. (3R)-3-Hydroxydodecanoyl-[acyl-carrier protein] => trans-Dodec-2-enoyl-[acp]. (3R)-3-Hydroxydodecanoyl-[acyl-carrier protein] <=> trans-Dodec-2-enoyl-[acp] + H2O (R04965, EC 4.2.1.59). Catalysed by 3-hydroxyacyl-[acyl-carrier-protein] dehydratase: FPSM_02379; UDP-3-O-[3-hydroxymyristoyl] N-acetylglucosamine deacetylase / 3-hydroxyacyl-[acyl-carrier-protein] dehydratase: FPSM_01377.
20. trans-Dodec-2-enoyl-[acp] => Dodecanoyl-[acyl-carrier protein]. Dodecanoyl-[acyl-carrier protein] + NAD+ <=> trans-Dodec-2-enoyl-[acp] + NADH + H+ (R04724, EC 1.3.1.9). Catalysed by enoyl-[acyl-carrier protein] reductase / trans-2-enoyl-CoA reductase (NAD+): FPSM_00956; enoyl-[acyl-carrier protein] reductase II: FPSM_01044.
21. Dodecanoyl-[acyl-carrier protein] + Malonyl-[acyl-carrier protein] => 3-Oxotetradecanoyl-[acp]. Dodecanoyl-[acyl-carrier protein] + Malonyl-[acyl-carrier protein] <=> 3-Oxotetradecanoyl-[acp] + CO2 + Acyl-carrier protein (R04726, EC 2.3.1.179, 2.3.1.41). Catalysed by 3-oxoacyl-[acyl-carrier-protein] synthase I: FPSM_02389, FPSM_02405; 3-oxoacyl-[acyl-carrier-protein] synthase II: FPSM_00227, FPSM_02385.
22. 3-Oxotetradecanoyl-[acp] => (3R)-3-Hydroxytetradecanoyl-[acyl-carrier protein]. (3R)-3-Hydroxytetradecanoyl-[acyl-carrier protein] + NADP+ <=> 3-Oxotetradecanoyl-[acp] + NADPH + H+ (R04566, EC 1.1.1.100). Catalysed by 3-oxoacyl-[acyl-carrier protein] reductase: FPSM_01364, FPSM_02406.
23. (3R)-3-Hydroxytetradecanoyl-[acyl-carrier protein] => trans-Tetradec-2-enoyl-[acp]. (3R)-3-Hydroxytetradecanoyl-[acyl-carrier protein] <=> trans-Tetradec-2-enoyl-[acp] + H2O (R04568, EC 4.2.1.59). Catalysed by 3-hydroxyacyl-[acyl-carrier-protein] dehydratase: FPSM_02379; UDP-3-O-[3-hydroxymyristoyl] N-acetylglucosamine deacetylase / 3-hydroxyacyl-[acyl-carrier-protein] dehydratase: FPSM_01377.
24. trans-Tetradec-2-enoyl-[acp] => Tetradecanoyl-[acp]. Tetradecanoyl-[acp] + NAD+ <=> trans-Tetradec-2-enoyl-[acp] + NADH + H+ (R04966, EC 1.3.1.9). Catalysed by enoyl-[acyl-carrier protein] reductase / trans-2-enoyl-CoA reductase (NAD+): FPSM_00956; enoyl-[acyl-carrier protein] reductase II: FPSM_01044.
25. Tetradecanoyl-[acp] + Malonyl-[acyl-carrier protein] => 3-Oxohexadecanoyl-[acp]. Tetradecanoyl-[acp] + Malonyl-[acyl-carrier protein] <=> 3-Oxohexadecanoyl-[acp] + CO2 + Acyl-carrier protein (R04968, EC 2.3.1.179, 2.3.1.41). Catalysed by 3-oxoacyl-[acyl-carrier-protein] synthase I: FPSM_02389, FPSM_02405; 3-oxoacyl-[acyl-carrier-protein] synthase II: FPSM_00227, FPSM_02385.
26. 3-Oxohexadecanoyl-[acp] => (3R)-3-Hydroxypalmitoyl-[acyl-carrier protein]. (3R)-3-Hydroxypalmitoyl-[acyl-carrier protein] + NADP+ <=> 3-Oxohexadecanoyl-[acp] + NADPH + H+ (R04543, EC 1.1.1.100). Catalysed by 3-oxoacyl-[acyl-carrier protein] reductase: FPSM_01364, FPSM_02406.
27. (3R)-3-Hydroxypalmitoyl-[acyl-carrier protein] => trans-Hexadec-2-enoyl-[acp]. (3R)-3-Hydroxypalmitoyl-[acyl-carrier protein] <=> trans-Hexadec-2-enoyl-[acp] + H2O (R04544, EC 4.2.1.59). Catalysed by 3-hydroxyacyl-[acyl-carrier-protein] dehydratase: FPSM_02379; UDP-3-O-[3-hydroxymyristoyl] N-acetylglucosamine deacetylase / 3-hydroxyacyl-[acyl-carrier-protein] dehydratase: FPSM_01377.
28. trans-Hexadec-2-enoyl-[acp] => Hexadecanoyl-[acp]. Hexadecanoyl-[acp] + NAD+ <=> trans-Hexadec-2-enoyl-[acp] + NADH + H+ (R04969, EC 1.3.1.9). Catalysed by enoyl-[acyl-carrier protein] reductase / trans-2-enoyl-CoA reductase (NAD+): FPSM_00956; enoyl-[acyl-carrier protein] reductase II: FPSM_01044.

Reaction sequence 2 (genes listed for only part of it):
1. Acetyl-CoA => Malonyl-CoA. ATP + Acetyl-CoA + HCO3- <=> ADP + Orthophosphate + Malonyl-CoA (R00742, EC 6.4.1.2). Catalysed by acetyl-CoA carboxylase, biotin carboxylase subunit: FPSM_02506; acetyl-CoA carboxylase carboxyl transferase subunit alpha: FPSM_01719; acetyl-CoA carboxylase carboxyl transferase subunit beta: FPSM_00358; acetyl-CoA carboxylase biotin carboxyl carrier protein: FPSM_02507.
2. Malonyl-CoA => Malonyl-[acyl-carrier protein]. Malonyl-CoA + Acyl-carrier protein <=> CoA + Malonyl-[acyl-carrier protein] (R01626, EC 2.3.1.39). Catalysed by [acyl-carrier-protein] S-malonyltransferase: FPSM_00445.
3. From the substrate of step 1: Acetyl-CoA => Acetyl-[acyl-carrier protein]. Reaction R01624. No gene is listed for this step.
4. Acetyl-[acyl-carrier protein] + Malonyl-[acyl-carrier protein] => Acetoacetyl-[acp]. Reaction R04355 (FPSM_02389, FPSM_02405, FPSM_00227, FPSM_02385), as in step 1 of reaction sequence 1.
  Alternative to steps 3-4: Acetyl-CoA + Malonyl-[acyl-carrier protein] => Acetoacetyl-[acp]. Acetyl-CoA + Malonyl-[acyl-carrier protein] <=> Acetoacetyl-[acp] + CoA + CO2 (R10707, EC 2.3.1.180). Catalysed by 3-oxoacyl-[acyl-carrier-protein] synthase III: FPSM_01973, FPSM_02192, FPSM_02194, FPSM_02290, FPSM_02399, FPSM_02508.

Further reactions:
  (S)-3-Hydroxyhexadecanoyl-CoA <=> 3-Oxopalmitoyl-CoA. (S)-3-Hydroxyhexadecanoyl-CoA + NAD+ <=> 3-Oxopalmitoyl-CoA + NADH + H+ (R04737, EC 1.1.1.35). Catalysed by 3-hydroxyacyl-CoA dehydrogenase: FPSM_01082.
  3-Oxopalmitoyl-CoA <=> Tetradecanoyl-CoA + Acetyl-CoA. Tetradecanoyl-CoA + Acetyl-CoA <=> CoA + 3-Oxopalmitoyl-CoA (R03991, EC 2.3.1.16). Catalysed by acetyl-CoA acyltransferase: FPSM_01080.
  (S)-3-Hydroxytetradecanoyl-CoA <=> 3-Oxotetradecanoyl-CoA. (S)-3-Hydroxytetradecanoyl-CoA + NAD+ <=> 3-Oxotetradecanoyl-CoA + NADH (R04739, EC 1.1.1.35). Catalysed by 3-hydroxyacyl-CoA dehydrogenase: FPSM_01082.
  3-Oxotetradecanoyl-CoA <=> Lauroyl-CoA + Acetyl-CoA. Lauroyl-CoA + Acetyl-CoA <=> CoA + 3-Oxotetradecanoyl-CoA (R03858, EC 2.3.1.16). Catalysed by acetyl-CoA acyltransferase: FPSM_01080.
  (S)-3-Hydroxydodecanoyl-CoA <=> 3-Oxododecanoyl-CoA. (S)-3-Hydroxydodecanoyl-CoA + NAD+ <=> 3-Oxododecanoyl-CoA + NADH + H+ (R04741, EC 1.1.1.35). Catalysed by 3-hydroxyacyl-CoA dehydrogenase: FPSM_01082.
  3-Oxododecanoyl-CoA <=> Decanoyl-CoA + Acetyl-CoA. Decanoyl-CoA + Acetyl-CoA <=> CoA + 3-Oxododecanoyl-CoA (R04742, EC 2.3.1.16). Catalysed by acetyl-CoA acyltransferase: FPSM_01080.
  (S)-Hydroxydecanoyl-CoA <=> 3-Oxodecanoyl-CoA. (S)-Hydroxydecanoyl-CoA + NAD+ <=> 3-Oxodecanoyl-CoA + NADH + H+ (R04743, EC 1.1.1.35). Catalysed by 3-hydroxyacyl-CoA dehydrogenase: FPSM_01082.
  3-Oxodecanoyl-CoA <=> Octanoyl-CoA + Acetyl-CoA. Octanoyl-CoA + Acetyl-CoA <=> CoA + 3-Oxodecanoyl-CoA (R03778, EC 2.3.1.16). Catalysed by acetyl-CoA acyltransferase: FPSM_01080.
  (S)-3-Hydroxyoctanoyl-CoA <=> 3-Oxooctanoyl-CoA. (S)-3-Hydroxyoctanoyl-CoA + NAD+ <=> 3-Oxooctanoyl-CoA + NADH + H+ (R04745, EC 1.1.1.35). Catalysed by 3-hydroxyacyl-CoA dehydrogenase: FPSM_01082.
  3-Oxooctanoyl-CoA <=> Hexanoyl-CoA + Acetyl-CoA. Hexanoyl-CoA + Acetyl-CoA <=> CoA + 3-Oxooctanoyl-CoA (R04747, EC 2.3.1.16). Catalysed by acetyl-CoA acyltransferase: FPSM_01080.
  (S)-Hydroxyhexanoyl-CoA <=> 3-Oxohexanoyl-CoA. (S)-Hydroxyhexanoyl-CoA + NAD+ <=> 3-Oxohexanoyl-CoA + NADH + H+ (R04748, EC 1.1.1.35). Catalysed by 3-hydroxyacyl-CoA dehydrogenase: FPSM_01082.
  3-Oxohexanoyl-CoA <=> Butanoyl-CoA + Acetyl-CoA. Acetyl-CoA + Butanoyl-CoA <=> CoA + 3-Oxohexanoyl-CoA (R01177, EC 2.3.1.16, 2.3.1.9). Catalysed by acetyl-CoA C-acetyltransferase: FPSM_01228, FPSM_01545; acetyl-CoA acyltransferase: FPSM_01080.
  (S)-3-Hydroxybutanoyl-CoA <=> Acetoacetyl-CoA. (S)-3-Hydroxybutanoyl-CoA + NAD+ <=> Acetoacetyl-CoA + NADH + H+ (R01975, EC 1.1.1.35). Catalysed by 3-hydroxyacyl-CoA dehydrogenase: FPSM_01082.
  Acetoacetyl-CoA <=> Acetyl-CoA. 2 Acetyl-CoA <=> CoA + Acetoacetyl-CoA (R00238, EC 2.3.1.16, 2.3.1.9). Catalysed by acetyl-CoA C-acetyltransferase: FPSM_01228, FPSM_01545; acetyl-CoA acyltransferase: FPSM_01080.
  Hexadecanoic acid => Palmitoyl-CoA. ATP + Hexadecanoic acid + CoA <=> AMP + Palmitoyl-CoA + Diphosphate (R01280, EC 6.2.1.3). Catalysed by long-chain-fatty-acid---CoA ligase: FPSM_01085.
  Hexadecanoyl-[acp] => 3-Oxostearoyl-[acp]. Hexadecanoyl-[acp] + Malonyl-[acyl-carrier protein] <=> 3-Oxostearoyl-[acp] + Acyl-carrier protein + CO2 (R07762, EC 2.3.1.179, 2.3.1.41). Catalysed by 3-oxoacyl-[acyl-carrier-protein] synthase I: FPSM_02389, FPSM_02405; 3-oxoacyl-[acyl-carrier-protein] synthase II: FPSM_00227, FPSM_02385.
  3-Oxostearoyl-[acp] => (3R)-3-Hydroxyoctadecanoyl-[acyl-carrier protein]. 3-Oxostearoyl-[acp] + NADPH + H+ <=> (3R)-3-Hydroxyoctadecanoyl-[acyl-carrier protein] + NADP+ (R07763, EC 1.1.1.100). Catalysed by 3-oxoacyl-[acyl-carrier protein] reductase: FPSM_01364, FPSM_02406.
  (3R)-3-Hydroxyoctadecanoyl-[acyl-carrier protein] => (2E)-Octadecenoyl-[acp]. (3R)-3-Hydroxyoctadecanoyl-[acyl-carrier protein] <=> (2E)-Octadecenoyl-[acp] + H2O (R07764, EC 2.3.1.-, 4.2.1.-). Catalysed by 3-hydroxyacyl-[acyl-carrier-protein] dehydratase: FPSM_02379.
  (2E)-Octadecenoyl-[acp] => Octadecanoyl-[acyl-carrier protein]. (2E)-Octadecenoyl-[acp] + NADH + H+ <=> Octadecanoyl-[acyl-carrier protein] + NAD+ (R07765, EC 1.3.1.9). Catalysed by enoyl-[acyl-carrier protein] reductase II: FPSM_01044.
  Links Octadecanoyl-[acyl-carrier protein] and Oleoyl-[acyl-carrier protein]. Octadecanoyl-[acyl-carrier protein] + 2 Reduced ferredoxin + Oxygen + 2 H+ <=> Oleoyl-[acyl-carrier protein] + 2 Oxidized ferredoxin + 2 H2O (R03370, EC 1.14.19.2). Catalysed by acyl-[acyl-carrier protein] desaturase: FPSM_00053, FPSM_02067.

The pathway described above: Fatty acid metabolism - Flavobacterium psychrophilum CSF259-93
KEGG pathway fpc01212
Class: Pathway map

Modules complete in this genome:
  beta-Oxidation, acyl-CoA synthesis (M00086)
  Fatty acid biosynthesis, initiation (M00082)
  Fatty acid biosynthesis, elongation (M00083)
